A KEGG organism pathway
Organism: Rhizobium sp. Pop5 (Prokaryotes > Bacteria > Alphaproteobacteria > Rhizobium)
Projected from a reference pathway through KEGG orthologs, so not all of it need apply to this organism.
Only part of this genome's gene assignments is listed here.

[Reactions]
* gamma-L-Glutamyl-L-cysteine => Glutathione. ATP + gamma-L-Glutamyl-L-cysteine + Glycine <=> ADP + Orthophosphate + Glutathione (R00497, EC 6.3.2.3). Catalysed by glutathione synthase: gshB (NE852_23485).
* NADPH + Glutathione disulfide => NADP+ + Glutathione. 2 Glutathione + NADP+ <=> Glutathione disulfide + NADPH + H+ (R00115, EC 1.8.1.7). Catalysed by glutathione reductase (NADPH): gor (NE852_11625).
* Glutathione => Cys-Gly + L-Glutamate. Glutathione + H2O <=> Cys-Gly + L-Glutamate (R00494, EC 3.4.19.13). Catalysed by gamma-glutamyltranspeptidase / glutathione hydrolase: ggt (NE852_10500).
* Cys-Gly => Glycine + L-Cysteine. Cys-Gly + H2O <=> L-Cysteine + Glycine (R00899, EC 3.4.11.2). Catalysed by aminopeptidase N: pepN (NE852_06590).
* Glutathione + L-Amino acid => (5-L-Glutamyl)-L-amino acid + Cys-Gly. Glutathione + L-Amino acid <=> Cys-Gly + (5-L-Glutamyl)-L-amino acid (R01262, EC 2.3.2.2). Catalysed by gamma-glutamyltranspeptidase / glutathione hydrolase: ggt.
* R-S-Glutathione => R-S-Cysteinylglycine + L-Glutamate. R-S-Glutathione + H2O <=> R-S-Cysteinylglycine + L-Glutamate (R03916, EC 2.3.2.2). Catalysed by gamma-glutamyltranspeptidase / glutathione hydrolase: ggt.
* R-S-Cysteinylglycine => S-Substituted L-cysteine + Glycine. R-S-Cysteinylglycine + H2O <=> S-Substituted L-cysteine + Glycine (R04951, EC 3.4.11.2). Catalysed by aminopeptidase N: pepN.
* NADP+ => NADPH. Isocitrate + NADP+ <=> 2-Oxoglutarate + CO2 + NADPH + H+ (R00267, EC 1.1.1.42). Catalysed by isocitrate dehydrogenase: NE852_11320.
* NADP+ => NADPH. 6-Phospho-D-gluconate + NADP+ <=> D-Ribulose 5-phosphate + CO2 + NADPH + H+ (R01528, EC 1.1.1.44). Catalysed by 6-phosphogluconate dehydrogenase: gndA (NE852_12070), gnd (NE852_18290).
* NADP+ => NADPH. beta-D-Glucose 6-phosphate + NADP+ <=> D-Glucono-1,5-lactone 6-phosphate + NADPH + H+ (R02736, EC 1.1.1.363, 1.1.1.49). Catalysed by glucose-6-phosphate 1-dehydrogenase: zwf (NE852_04155), zwf (NE852_06060), zwf (NE852_30550).
* L-Ornithine => Putrescine. L-Ornithine <=> Putrescine + CO2 (R00670, EC 4.1.1.17). Catalysed by ornithine decarboxylase: odc2 (NE852_19105).

This pathway is Glutathione metabolism - Rhizobium sp. Pop5.
KEGG pathway rhip00480
Class: Metabolism > Metabolism of other amino acids
